One subsystem of Model Exported from COBRA Toolbox (sysbiolux/ISB705MetabolicNetworkModeling), a genome-scale metabolic model of Arabidopsis thaliana: 4 reactions and 12 genes.

- 3-Phosphonopyruvate → CO2_c + Phosphonoacetaldehyde in the unknownCompartment3. 2,3-biphosphoglycerate-independent phosphoglycerate mutase family protein / phosphoglyceromutase family protein (EC 4.1.1.82), no gene assigned.
- Methylcobalamin + Phosphonoacetaldehyde → 2-Hydroxypropylphosphonate + Vitamin B12 in the unknownCompartment3. protein arginine N-methyltransferase family protein (EC 2.1.1.-), encoded by AT1G50000 or PRMT1A or DIM1A or AT3G13180 or PRMT6 or AT3G27180 or PRMT7 or PRMT11 or AT5G57300 or DIM1B.
- (2-Aminoethyl)phosphonate + CTP_c → CMP-2-aminoethylphosphonate + Pyrophosphate_c in the unknownCompartment3. ethanolamine-phosphate cytidylyltransferase, putative / phosphorylethanolamine transferase, putative / CTP:phosphoethanolamine cytidylyltransferase, putative (EC 2.7.7.14), encoded by PECT1.
- CMP-2-aminoethylphosphonate + Diacylglycerol → CMP + Diacylglyceryl-2-aminoethylphosphonate in the unknownCompartment3. aminoalcoholphosphotransferase (AAPT1) (EC 2.7.8.1), encoded by AAPT1.

Genes: PECT1, AAPT1, AT1G50000, PRMT1A, DIM1A, AT3G13180, PRMT6, AT3G27180, PRMT7, PRMT11, AT5G57300, DIM1B

Subsystem: Aminophosphonate metabolism